Lactobacillus casei W56 (Tjmoutinho/Lactobacillus): Reactions with no subsystem (part 2 of 2)
Organism: Lacticaseibacillus casei W56
297 reactions and 229 genes.

- Neu5Ac + GM1 <=> H2O + GD1a in the cytosol. rxn06760 (EC 3.2.1.18), encoded by 1215914_._3_._peg_._526 or 1215914_._3_._peg_._782.
- CMP-N-acetylneuraminate + GD1a <=> CMP + H+ + GT1b in the cytosol. rxn03185 (EC 2.4.99.8), encoded by 1215914_._3_._peg_._1893.
- CMP-N-acetylneuraminate + GM1 <=> CMP + H+ + GD1b in the cytosol. rxn06759 (EC 2.4.99.8), encoded by 1215914_._3_._peg_._1893.
- ATP + Nucleoside phosphate <=> ADP + NDP in the cytosol. ATP:nucleoside-phosphate phosphotransferase (EC 2.7.4.4), encoded by 1215914_._3_._peg_._1885.
- 24 ATP + 24 D-Alanine + Myristoyllipoteichoic acid (n=24), linked, unsubstituted => 24 PPi + 24 AMP + 50 H+ + Myristoyllipoteichoic acid (n=24), linked, D-alanine substituted in the cytosol. myristoyl-lipoteichoic acid synthesis (n=24), unlinked, D-alanine substituted, encoded by 1215914_._3_._peg_._885.
- ATP + 1,2-Diacyl-sn-glycerol ditetradec-7-enoyl <=> ADP + 1,2-ditetradec-7-enoyl-sn-glycerol 3-phosphate in the cytosol. diacylglycerol kinase (n-C14:1) (EC 2.7.1.107), encoded by 1215914_._3_._peg_._1764.
- CTP + 1,2-ditetradec-7-enoyl-sn-glycerol 3-phosphate <=> PPi + H+ + CDP-1,2-ditetradec-7-enoylglycerol in the cytosol. CDP-diacylglycerol synthetase (n-C14:1) (EC 2.7.7.41), encoded by 1215914_._3_._peg_._1831.
- H2S2O3 + O-Acetyl-L-serine + trdrd => Acetate + H+ + Sulfite + L-Cysteine + trdox in the cytosol. O3-acetyl-L-serine:thiosulfate 2-amino-2-carboxyethyltransferase (reducing, L-cysteine-forming) (EC 2.5.1.47, 2.5.1.49), encoded by 1215914_._3_._peg_._561.
- Citrate <=> Acetate + Oxaloacetate in the cytosol. citrate oxaloacetate-lyase (forming acetate from the pro-S carboxymethyl group of citrate) (EC 4.1.3.6), encoded by 1215914_._3_._peg_._2121 or 1215914_._3_._peg_._2120 or 1215914_._3_._peg_._2122.
- NAD + (R)-Mandelate <=> NADH + H+ + Benzoylformate in the cytosol. rxn02687 (EC 1.1.1.379, 1.2.1.-), encoded by 1215914_._3_._peg_._105.
- Malonyl-acyl-carrierprotein- + 4-methyl-pentanoyl-ACP => CO2 + ACP + 6-methyl-3-oxo-heptanoyl-ACP in the cytosol. 4-methyl-pentanoyl-ACP:malonyl-[acyl-carrier-protein] C-acyltransferase (decarboxylating) (EC 2.3.1.0), encoded by 1215914_._3_._peg_._2353 and 1215914_._3_._peg_._2359.
- ATP + Volemulose <=> ADP + Sedoheptulose 1-phosphate in the cytosol. ATP:sedoheptulose 1-phosphotransferase (EC 2.7.1.3), encoded by 1215914_._3_._peg_._2201.
- NADH + 2 H+ + Riboflavin <=> NAD + Reduced riboflavin in the cytosol. reduced-riboflavin:NAD+ oxidoreductase (EC 1.5.1.30, 1.5.1.41), encoded by 1215914_._3_._peg_._1896.
- H+ + ALCTT => CO2 + ACTN in the cytosol. 2-Acetolactate carboxy-lyase (EC 4.1.1.5), encoded by 1215914_._3_._peg_._2101.
- NAD + TTP <=> NADP + H+ + dTDP in the cytosol. NAD kinase (dTTP) (EC 2.7.1.23), encoded by 1215914_._3_._peg_._1017.
- H2O + gly-pro-L => Glycine + L-Proline in the cytosol. methionyl aminopeptidase, encoded by 1215914_._3_._peg_._1262 or (1215914_._3_._peg_._1901 or 1215914_._3_._peg_._309).
- ATP + CoA + fa4 => PPi + AMP + fa4coa in the cytosol. FACOAL150(anteiso) (EC 6.2.1.3), encoded by 1215914_._3_._peg_._2697.
- L-Lactate + Ubiquinone-8 => Pyruvate + Ubiquinol-8 in the cytosol. lactate oxidation (EC 1.1.2.3), encoded by 1215914_._3_._peg_._1560 or 1215914_._3_._peg_._2782 or 1215914_._3_._peg_._2843 or 1215914_._3_._peg_._705.
- TPP + ALCTT <=> Pyruvate + 2-Hydroxyethyl-ThPP in the cytosol. 2-Acetolactate pyruvate-lyase (carboxylating) (EC 2.2.1.6), encoded by 1215914_._3_._peg_._2103.
- Malonyl-acyl-carrierprotein- + 6-methyl-heptanoyl-ACP => CO2 + ACP + 8-methyl-3-oxo-nonanoyl-ACP in the cytosol. 6-methyl-heptanoyl-ACP:malonyl-[acyl-carrier-protein] C-acyltransferase (decarboxylating) (EC 2.3.1.0), encoded by 1215914_._3_._peg_._2353 and 1215914_._3_._peg_._2359.
- ATP + 1,2-Diisopentadecanoyl-sn-glycerol <=> ADP + 1,2-diisopentadecanoyl-sn-glycerol 3-phosphate in the cytosol. isopentadecanoyl-Diacylglycerol kinase (EC 2.7.1.107), encoded by 1215914_._3_._peg_._1764.
- CTP + 1,2-diisopentadecanoyl-sn-glycerol 3-phosphate <=> PPi + H+ + CDP-1,2-diisopentadecanoylglycerol in the cytosol. isopentadecanoyl-phosphatidate cytidylyltransferase (EC 2.7.7.41), encoded by 1215914_._3_._peg_._1831.
- H2O + H+ + Biuret <=> CO2 + NH3 + Urea in the cytosol. Biuret amidohydrolase (EC 3.5.1.84), encoded by 1215914_._3_._peg_._1554.
- D-Ribose <=> D-Ribulose in the cytosol. D-ribose aldose-ketose-isomerase (EC 5.3.1.20), encoded by 1215914_._3_._peg_._77.
- ATP + 1,2-Diacyl-sn-glycerol dioctadec-11-enoyl <=> ADP + 1,2-dioctadec-11-enoyl-sn-glycerol 3-phosphate in the cytosol. diacylglycerol kinase (n-C18:1) (EC 2.7.1.107), encoded by 1215914_._3_._peg_._1764.
- CTP + 1,2-dioctadec-11-enoyl-sn-glycerol 3-phosphate <=> PPi + H+ + CDP-1,2-dioctadec-11-enoylglycerol in the cytosol. CDP-diacylglycerol synthetase (n-C18:1) (EC 2.7.7.41), encoded by 1215914_._3_._peg_._1831.
- ATP + 1,2-Diacyl-sn-glycerol dihexadecanoyl <=> ADP + 1,2-dihexadecanoyl-sn-glycerol 3-phosphate in the cytosol. diacylglycerol kinase (n-C16:0) (EC 2.7.1.107), encoded by 1215914_._3_._peg_._1764.
- CTP + 1,2-dihexadecanoyl-sn-glycerol 3-phosphate <=> PPi + H+ + CDP-1,2-dihexadecanoylglycerol in the cytosol. CDP-diacylglycerol synthetase (n-C16:0) (EC 2.7.7.41), encoded by 1215914_._3_._peg_._1831.
- 24 ATP + 24 D-Alanine + Isopentadecanoyllipoteichoic acid (n=24), linked, unsubstituted => 24 PPi + 24 AMP + 48 H+ + Isopentadecanoyllipoteichoic acid (n=24), linked, D-alanine substituted in the cytosol. isopentadecanoyl-lipoteichoic acid synthesis (n=24), unlinked, D-alanine substituted, encoded by 1215914_._3_._peg_._885.
- ATP + NH3 + Undecaprenyl-diphospho-N-acetylmuramoyl-(N-acetylglucosamine)-L-alanyl-D-glutamyl-L-lysyl-D-alanyl-D-alanine => ADP + Phosphate + H+ + Undecaprenyl-diphospho-N-acetylmuramoyl-(N-acetylglucosamine)-L-alanyl-D-glutaminyl-L-lysyl-D-alanyl-D-alanine in the cytosol. Undecaprenyl-diphospho-N-acetylmuramoyl-(N-acetylglucosamine)- (EC 6.3.1.2), encoded by 1215914_._3_._peg_._1909.
- H+ + dATP + GMP <=> GDP + dADP in the cytosol. guanylate kinase (GMP:dATP), encoded by 1215914_._3_._peg_._1885.
- NAD + 5beta-Cholestane-3alpha,7alpha,26-triol <=> NADH + H+ + 3alpha,7alpha-Dihydroxy-5beta-cholestan-26-al in the cytosol. rxn03282 (EC 1.1.1.1), encoded by 1215914_._3_._peg_._2471 or 1215914_._3_._peg_._863.
- H2O + Brachiose => 2 D-Glucose in the cytosol. Isomaltose 6-alpha-D-glucanohydrolase (EC 3.2.1.10), encoded by 1215914_._3_._peg_._1143 or 1215914_._3_._peg_._1144 or 1215914_._3_._peg_._2925.
- => RNA transcription in the cytosol. RNA transcription, encoded by 1215914_._3_._peg_._1754 and 1215914_._3_._peg_._1826 and 1215914_._3_._peg_._1860 and 1215914_._3_._peg_._2722 and 1215914_._3_._peg_._2757 and 1215914_._3_._peg_._2758 and 1215914_._3_._peg_._3100 and 1215914_._3_._peg_._3101 and 1215914_._3_._peg_._3215.
- H2O + N-Methylhexanamide <=> Methanamine + Hexanoate in the cytosol. N-Methylhexanamide amidohydrolase (EC 3.5.1.39), encoded by 1215914_._3_._peg_._1036.
- ATP + Protein tyrosine <=> ADP + Protein tyrosine phosphate in the cytosol. ATP:[protein]-L-tyrosine O-phosphotransferase (receptor-type) (EC 2.7.10.1, 2.7.10.2, 2.7.12.1), encoded by 1215914_._3_._peg_._1667.
- alpha-D-Hexose 1-phosphate <=> alpha-D-Hexose 6-phosphate in the cytosol. alpha-D-Hexose 1-phosphate 1,6-phosphomutase (EC 5.4.2.2), encoded by 1215914_._3_._peg_._1147.
- Acetyl-CoA + Maltose => CoA + Acetyl-maltose in the cytosol. Acetyl-CoA:maltose O-acetyltransferase (EC 2.3.1.79), encoded by 1215914_._3_._peg_._2650.
- 24 ATP + 24 D-Alanine + Isotetradecanoyllipoteichoic acid (n=24), linked, unsubstituted => 24 PPi + 24 AMP + 48 H+ + Isotetradecanoyllipoteichoic acid (n=24), linked, D-alanine substituted in the cytosol. isotetradecanoyl-lipoteichoic acid synthesis (n=24), unlinked, D-alanine substituted, encoded by 1215914_._3_._peg_._885.
- H2O + Ala-Leu => L-Alanine + L-Leucine in the cytosol. aminopeptidase (EC 3.4.13.18), encoded by 1215914_._3_._peg_._1262 or (1215914_._3_._peg_._1901 or 1215914_._3_._peg_._309).
- NAD + Secondary alcohol <=> NADH + H+ + Ketone in the cytosol. Secondary_alcohol:NAD+ oxidoreductase (EC 1.1.1.1), encoded by 1215914_._3_._peg_._2471 or 1215914_._3_._peg_._863.
- 24 UDP-glucose + Myristoyllipoteichoic acid (n=24), linked, unsubstituted <=> 24 UDP + Myristoyllipoteichoic acid (n=24), linked, glucose substituted in the cytosol. myristoyl-lipoteichoic acid synthesis (n=24), linked, glucose substituted (EC 2.4.1.52), encoded by 1215914_._3_._peg_._1005 or 1215914_._3_._peg_._1006.
- ATP + CoA + fa12 => PPi + AMP + fa12coa in the cytosol. FACOAL170(anteiso) (EC 6.2.1.3), encoded by 1215914_._3_._peg_._2697.
- => Protein biosynthesis in the cytosol. Protein biosynthesis, encoded by (1215914_._3_._peg_._1024 or 1215914_._3_._peg_._2671) and (1215914_._3_._peg_._2244 or 1215914_._3_._peg_._2245) and (1215914_._3_._peg_._2774 or 1215914_._3_._peg_._2775) and 1215914_._3_._peg_._11 and 1215914_._3_._peg_._113 and 1215914_._3_._peg_._1229 and 1215914_._3_._peg_._1230 and 1215914_._3_._peg_._1231 and 1215914_._3_._peg_._13 and 1215914_._3_._peg_._1486 and 1215914_._3_._peg_._1494 and 1215914_._3_._peg_._1528 and 1215914_._3_._peg_._1573 and 1215914_._3_._peg_._1574 and 1215914_._3_._peg_._1600 and 1215914_._3_._peg_._1736 and 1215914_._3_._peg_._1757 and 1215914_._3_._peg_._1758 and 1215914_._3_._peg_._1769 and 1215914_._3_._peg_._1774 and 1215914_._3_._peg_._1775 and 1215914_._3_._peg_._1837 and 1215914_._3_._peg_._1849 and 1215914_._3_._peg_._1853 and 1215914_._3_._peg_._1872 and 1215914_._3_._peg_._1880 and 1215914_._3_._peg_._1902 and 1215914_._3_._peg_._1904 and 1215914_._3_._peg_._1931 and 1215914_._3_._peg_._1932 and 1215914_._3_._peg_._1956 and 1215914_._3_._peg_._1957 and 1215914_._3_._peg_._1962 and 1215914_._3_._peg_._1989 and 1215914_._3_._peg_._2095 and 1215914_._3_._peg_._2109 and 1215914_._3_._peg_._2526 and 1215914_._3_._peg_._2532 and 1215914_._3_._peg_._2559 and 1215914_._3_._peg_._2563 and 1215914_._3_._peg_._2707 and 1215914_._3_._peg_._2708 and 1215914_._3_._peg_._2721 and 1215914_._3_._peg_._2723 and 1215914_._3_._peg_._2724 and 1215914_._3_._peg_._2728 and 1215914_._3_._peg_._2729 and 1215914_._3_._peg_._2730 and 1215914_._3_._peg_._2731 and 1215914_._3_._peg_._2732 and 1215914_._3_._peg_._2733 and 1215914_._3_._peg_._2734 and 1215914_._3_._peg_._2735 and 1215914_._3_._peg_._2736 and 1215914_._3_._peg_._2737 and 1215914_._3_._peg_._2738 and 1215914_._3_._peg_._2739 and 1215914_._3_._peg_._2740 and 1215914_._3_._peg_._2741 and 1215914_._3_._peg_._2742 and 1215914_._3_._peg_._2743 and 1215914_._3_._peg_._2744 and 1215914_._3_._peg_._2745 and 1215914_._3_._peg_._2746 and 1215914_._3_._peg_._2747 and 1215914_._3_._peg_._2752 and 1215914_._3_._peg_._2753 and 1215914_._3_._peg_._2764 and 1215914_._3_._peg_._2803 and 1215914_._3_._peg_._2839 and 1215914_._3_._peg_._2862 and 1215914_._3_._peg_._3216 and 1215914_._3_._peg_._871 and 1215914_._3_._peg_._949.
- NAD + D-mannitol-1-phosphate <=> NADH + H+ + D-fructose-6-phosphate in the cytosol. D-Mannitol-1-phosphate:NAD+ 5-oxidoreductase (EC 1.1.1.17), encoded by (1215914_._3_._peg_._3188 or 1215914_._3_._peg_._463) or (1215914_._3_._peg_._3188 or 1215914_._3_._peg_._463).
- ITP + D-fructose-6-phosphate <=> H+ + IDP + D-fructose-1,6-bisphosphate in the cytosol. ITP:D-fructose-6-phosphate 1-phosphotransferase (EC 2.7.1.11), encoded by 1215914_._3_._peg_._1439.
- UTP + D-fructose-6-phosphate <=> UDP + H+ + D-fructose-1,6-bisphosphate in the cytosol. UTP:D-fructose-6-phosphate 1-phosphotransferase (EC 2.7.1.11), encoded by 1215914_._3_._peg_._1439.
- ADP + D-fructose-6-phosphate <=> AMP + 2 H+ + D-fructose-1,6-bisphosphate in the cytosol. ADP:D-fructose-6-phosphate 1-phosphotransferase (EC 2.7.1.146), encoded by 1215914_._3_._peg_._336.
- CTP + D-fructose-6-phosphate <=> H+ + CDP + D-fructose-1,6-bisphosphate in the cytosol. CTP:D-fructose-6-phosphate 1-phosphotransferase (EC 2.7.1.11), encoded by 1215914_._3_._peg_._1439.
- D-mannose-6-phosphate <=> D-fructose-6-phosphate in the cytosol. D-mannose-6-phosphate aldose-ketose-isomerase (EC 5.3.1.8), encoded by 1215914_._3_._peg_._296 or 1215914_._3_._peg_._641.
- D-glucose-6-phosphate <=> D-fructose-6-phosphate in the cytosol. D-glucose-6-phosphate aldose-ketose-isomerase (EC 5.3.1.9), encoded by 1215914_._3_._peg_._1302 or 1215914_._3_._peg_._1358.
- Malonyl-acyl-carrierprotein- + 12-methyl-tridecanoyl-ACP => CO2 + ACP + 14-methyl-3-oxo-pentadecanoyl-ACP in the cytosol. 12-methyl-tridecanoyl-ACP:malonyl-[acyl-carrier-protein] C-acyltransferase (decarboxylating) (EC 2.3.1.0), encoded by 1215914_._3_._peg_._2353 and 1215914_._3_._peg_._2359.
- ATP + 1,2-Diisohexadecanoyl-sn-glycerol <=> ADP + 1,2-diisohexadecanoyl-sn-glycerol 3-phosphate in the cytosol. isohexadecanoyl-Diacylglycerol kinase (EC 2.7.1.107), encoded by 1215914_._3_._peg_._1764.
- CTP + 1,2-diisohexadecanoyl-sn-glycerol 3-phosphate <=> PPi + H+ + CDP-1,2-diisohexadecanoylglycerol in the cytosol. isohexadecanoyl-phosphatidate cytidylyltransferase (EC 2.7.7.41), encoded by 1215914_._3_._peg_._1831.
- 24 ATP + 24 D-Alanine + Palmitoyllipoteichoic acid (n=24), linked, unsubstituted => 24 PPi + 24 AMP + 48 H+ + Palmitoyllipoteichoic acid (n=24), linked, D-alanine substituted in the cytosol. palmitoyl-lipoteichoic acid synthesis (n=24), unlinked, D-alanine substituted, encoded by 1215914_._3_._peg_._885.
- 24 ATP + 24 D-Alanine + Isohexadecanoyllipoteichoic acid (n=24), linked, unsubstituted => 24 PPi + 24 AMP + 48 H+ + Isohexadecanoyllipoteichoic acid (n=24), linked, D-alanine substituted in the cytosol. isohexadecanoyl-lipoteichoic acid synthesis (n=24), unlinked, D-alanine substituted, encoded by 1215914_._3_._peg_._885.
- ATP + CoA + hexadecenoate => PPi + AMP + Hexadecenoyl-CoA in the cytosol. fatty-acid--CoA ligase (hexadecenoate), peroxisomal, encoded by 1215914_._3_._peg_._2697.
- 5 H2O + Dextrin => 6 D-Glucose in the cytosol. Maltodextrin glucosidase (dextrin), encoded by 1215914_._3_._peg_._1143 or 1215914_._3_._peg_._1144 or 1215914_._3_._peg_._2925.
- 24 UDP-glucose + Anteisopentadecanoyllipoteichoic acid (n=24), linked, unsubstituted <=> 24 UDP + Anteisopentadecanoyllipoteichoic acid (n=24), linked, glucose substituted in the cytosol. anteisopentadecanoyl-lipoteichoic acid synthesis (n=24), linked, glucose substituted (EC 2.4.1.52), encoded by 1215914_._3_._peg_._1005 or 1215914_._3_._peg_._1006.
- UDP-glucosamine <=> UDP-galactosamine in the cytosol. UDPglucosamine 4-epimerase (EC 5.1.3.16), encoded by 1215914_._3_._peg_._2230 or 1215914_._3_._peg_._746.
- H2O + Arbutin-6P <=> D-glucose-6-phosphate + Quinol in the cytosol. Arbutin 6-phosphate glucohydrolase (EC 3.2.1.86), encoded by 1215914_._3_._peg_._1278 or 1215914_._3_._peg_._2043 or 1215914_._3_._peg_._2432 or 1215914_._3_._peg_._2911 or 1215914_._3_._peg_._526.
- H2O + Salicin-6P => D-glucose-6-phosphate + Saligenin in the cytosol. 6-phospho-beta-glucosidase, encoded by 1215914_._3_._peg_._1278 or 1215914_._3_._peg_._2043 or 1215914_._3_._peg_._2432 or 1215914_._3_._peg_._2911 or 1215914_._3_._peg_._526.
- 45 UDPglucuronate + 45 UDP-N-acetyl-D-galactosamine <=> 45 UDP + 45 UMP + teichuronic acid (GlcA + GalNac, 45 repeating unit) in the cytosol. teichuronic acid (n=45), unlinked, GalNAc-GlcA repeated, encoded by 1215914_._3_._peg_._242.
- ATP + Phycite <=> ADP + D-Erythritol 4-phosphate in the cytosol. ATP:erythritol 4-phosphotransferase (EC 2.7.1.27), encoded by 1215914_._3_._peg_._2901 or 1215914_._3_._peg_._738.
- hexadecanoyl-acp + Malonyl-acyl-carrierprotein- => CO2 + ACP + 3-Oxooctodecanoyl-ACP in the cytosol. 3-Oxooctodecanoyl-ACP:malonyl-[acyl-carrier-protein] C-acyltransferase (decarboxylating) (EC 2.3.1.0), encoded by 1215914_._3_._peg_._2353 and 1215914_._3_._peg_._2359.
- H2O + 5-Hydroxyisourate => CO2 + H+ + (R)-Allantoin in the cytosol. rxn04132, no gene assigned.
- L-Lactate + Menaquinone 8 => Pyruvate + Menaquinol 8 in the cytosol. L-Lactate dehydrogenase (menaquinone) (EC 1.1.2.3), encoded by 1215914_._3_._peg_._1560 or 1215914_._3_._peg_._2782 or 1215914_._3_._peg_._2843 or 1215914_._3_._peg_._705.
- ATP + Viomycin <=> ADP + H+ + O-Phosphoviomycin in the cytosol. ATP:viomycin O-phosphotransferase (EC 2.7.1.103), encoded by 1215914_._3_._peg_._1764.
- ATP + 1,2-Dianteisopentadecanoyl-sn-glycerol <=> ADP + 1,2-dianteisopentadecanoyl-sn-glycerol 3-phosphate in the cytosol. anteisopentadecanoyl-Diacylglycerol kinase (EC 2.7.1.107), encoded by 1215914_._3_._peg_._1764.
- CTP + 1,2-dianteisopentadecanoyl-sn-glycerol 3-phosphate <=> PPi + H+ + CDP-1,2-dianteisopentadecanoylglycerol in the cytosol. anteisopentadecanoyl-phosphatidate cytidylyltransferase (EC 2.7.7.41), encoded by 1215914_._3_._peg_._1831.
- 24 ATP + 24 D-Alanine + Anteisopentadecanoyllipoteichoic acid (n=24), linked, unsubstituted => 24 PPi + 24 AMP + 47 H+ + Anteisopentadecanoyllipoteichoic acid (n=24), linked, D-alanine substituted in the cytosol. anteisopentadecanoyl-lipoteichoic acid synthesis (n=24), unlinked, D-alanine substituted, encoded by 1215914_._3_._peg_._885.
- H2O + Se-Adenosylselenohomocysteine <=> Adenosine + Selenohomocysteine in the cytosol. Se-Adenosylselenohomocysteine hydrolase (EC 3.3.1.1), encoded by 1215914_._3_._peg_._3043.
- L-Serine + Selenohomocysteine <=> H2O + Selenocystathionine in the cytosol. L-Serine hydro-lyase (adding homocysteine) (EC 4.2.1.22), encoded by 1215914_._3_._peg_._3254.
- ATP + Protein histidine <=> ADP + H+ + Protein N-pros-phosphohistidine in the cytosol. ATP:protein-L-histidine N(pi)-phosphotransferase (EC 2.7.13.1), encoded by 1215914_._3_._peg_._164 or 1215914_._3_._peg_._2415.
- ATP + CoA + fa1 => PPi + AMP + fa1coa in the cytosol. FACOAL140(ISO) (EC 6.2.1.3), encoded by 1215914_._3_._peg_._2697.
- 24 UDP-glucose + Isotetradecanoyllipoteichoic acid (n=24), linked, unsubstituted <=> 24 UDP + Isotetradecanoyllipoteichoic acid (n=24), linked, glucose substituted in the cytosol. isotetradecanoyl-lipoteichoic acid synthesis (n=24), linked, glucose substituted (EC 2.4.1.52), encoded by 1215914_._3_._peg_._1005 or 1215914_._3_._peg_._1006.
- CMP-N-acetylneuraminate + GM2 <=> CMP + H+ + GD2 in the cytosol. rxn06750 (EC 2.4.99.8), encoded by 1215914_._3_._peg_._1893.
- Isopentenyldiphosphate + pendp => PPi + H+ + all-trans-Hexaprenyl diphosphate in the cytosol. PPTT (EC 2.5.1.-, 2.5.1.33), encoded by (1215914_._3_._peg_._2413 or 1215914_._3_._peg_._2414 or 1215914_._3_._peg_._2552) or 1215914_._3_._peg_._2551.
- Isopentenyldiphosphate + all-trans-Hexaprenyl diphosphate => PPi + H+ + all-trans-Heptaprenyl diphosphate in the cytosol. trans-hexaprenyltranstransferase (EC 2.5.1.-, 2.5.1.30), encoded by (1215914_._3_._peg_._2413 or 1215914_._3_._peg_._2414 or 1215914_._3_._peg_._2552) and 1215914_._3_._peg_._2551.
- Isopentenyldiphosphate + all-trans-Heptaprenyl diphosphate => PPi + H+ + Farnesylfarnesylgeraniol in the cytosol. rxn12008 (EC 2.5.1.-), no gene assigned.
- Protein serine <=> [Protein]-D-serine in the cytosol. [Protein]-L-serine epimerase (EC 5.1.1.16), encoded by 1215914_._3_._peg_._888.
- ATP + CoA + fa11 => PPi + AMP + fa11coa in the cytosol. FACOAL170(ISO) (EC 6.2.1.3), encoded by 1215914_._3_._peg_._2697.
- CMP-N-acetylneuraminate + alpha-N-Acetylneuraminyl-2,3-beta-D-galactosyl-R <=> CMP + H+ + alpha-N-Acetylneuraminyl-2,8-alpha-N-acetylneuraminyl-2,3-beta-D- galactosyl-R in the cytosol. CMP-N-acetylneuraminate:alpha-N-acetylneuraminyl-2,3-beta-D-galactoside alpha-2,8-N-acetylneuraminyltransferase (EC 2.4.99.8), encoded by 1215914_._3_._peg_._1893.
- H2O + S-Methyl-3-phospho-1-thio-D-glycerate <=> Phosphate + H+ + S-Methyl-1-thio-D-glycerate in the cytosol. S-Methyl-3-phospho-1-thio-D-glycerate phosphohydrolase (EC 3.1.3.14), encoded by 1215914_._3_._peg_._843.
- 24 UDP-glucose + Isohexadecanoyllipoteichoic acid (n=24), linked, unsubstituted <=> 24 UDP + Isohexadecanoyllipoteichoic acid (n=24), linked, glucose substituted in the cytosol. isohexadecanoyl-lipoteichoic acid synthesis (n=24), linked, glucose substituted (EC 2.4.1.52), encoded by 1215914_._3_._peg_._1005 or 1215914_._3_._peg_._1006.
- 3-Lysolecithin <=> 2-Lysolecithin in the cytosol. Lysolecithin 2,3-acylmutase (EC 5.4.1.1), encoded by 1215914_._3_._peg_._1065 or 1215914_._3_._peg_._1188.
- ATP + CoA + fa3 => PPi + AMP + fa3coa in the cytosol. FACOAL150(ISO) (EC 6.2.1.3), encoded by 1215914_._3_._peg_._2697.
- NAD + Dihydrolipoamide <=> NADH + H+ + Lipoamide in the cytosol. Dihydrolipoamide:NAD+ oxidoreductase (EC 1.8.1.4), encoded by (1215914_._3_._peg_._1695 or 1215914_._3_._peg_._1696) or 1215914_._3_._peg_._1559.
- 2-Oxoglutarate + H+ + Lipoamide <=> CO2 + S-Succinyldihydrolipoamide in the cytosol. 2-oxoglutarate:[dihydrolipoyllysine-residue succinyltransferase]-lipoyllysine 2-oxidoreductase (decarboxylating, acceptor-succinylating) (EC 1.2.4.2), encoded by 1215914_._3_._peg_._514.
- ATP + 1,2-Diacyl-sn-glycerol didodecanoyl <=> ADP + 1,2-didodecanoyl-sn-glycerol 3-phosphate in the cytosol. diacylglycerol kinase (n-C12:0) (EC 2.7.1.107), encoded by 1215914_._3_._peg_._1764.
- CTP + 1,2-didodecanoyl-sn-glycerol 3-phosphate <=> PPi + H+ + CDP-1,2-didodecanoylglycerol in the cytosol. CDP-diacylglycerol synthetase (n-C12:0) (EC 2.7.7.41), encoded by 1215914_._3_._peg_._1831.
- H2O + cellobiose 6-phoshate => D-Glucose + D-glucose-6-phosphate in the cytosol. 6-phospho-beta-D-glucosyl-(1->4)-D-glucose 6-phosphoglucohydrolase (EC 3.2.1.86), encoded by (1215914_._3_._peg_._1278 or 1215914_._3_._peg_._2043 or 1215914_._3_._peg_._2432 or 1215914_._3_._peg_._2911 or 1215914_._3_._peg_._526) or (1215914_._3_._peg_._1278 or 1215914_._3_._peg_._2043 or 1215914_._3_._peg_._2432 or 1215914_._3_._peg_._2911 or 1215914_._3_._peg_._526).
- ATP + NH3 + Undecaprenyl-diphospho-N-acetylmuramoyl--N-acetylglucosamine-L-ala-D-glu-meso-2-6-diaminopimeloyl-D-ala-D-ala => ADP + Phosphate + H+ + Undecaprenyl-diphospho-N-acetylmuramoyl-(N-acetylglucosamine)-L-alanyl-D-glutaminyl-meso-2,6-diaminopimeloyl-D-alanyl-D-alanine in the cytosol. Undecaprenyl-diphospho-N-acetylmuramoyl-(N-acetylglucosamine)- (EC 6.3.1.2), encoded by 1215914_._3_._peg_._1909.
- H2O + DKDI => H+ + DKH in the cytosol. rxn03931 (EC 3.7.1.-), encoded by 1215914_._3_._peg_._227.
- ATP + DKH <=> ADP + H+ + DKHP in the cytosol. ATP:5-dehydro-2-deoxy-D-gluconate 6-phosphotransferase, encoded by 1215914_._3_._peg_._225 and 1215914_._3_._peg_._226.
- AMP + Triphosphate <=> ADP + PPi in the cytosol. adenylate kinase (Inorganic triphosphate), encoded by 1215914_._3_._peg_._2726.
- H2O + 5-Hydroxyisourate => CO2 + H+ + Allantoin in the cytosol. rxn04133, no gene assigned.
- Malonyl-acyl-carrierprotein- + 8-methyl-nonanoyl-ACP => CO2 + ACP + 10-methyl-3-oxo-undecanoyl-ACP in the cytosol. 8-methyl-nonanoyl-ACP:malonyl-[acyl-carrier-protein] C-acyltransferase (decarboxylating) (EC 2.3.1.0), encoded by 1215914_._3_._peg_._2353 and 1215914_._3_._peg_._2359.
- H2O2 + trdrd => 2 H2O + trdox in the cytosol. hydrogen peroxide reductase (thioredoxin) (EC 1.11.1.-), encoded by Thioredoxin or Thioredoxin.
- ATP + 1,2-Diisotetradecanoyl-sn-glycerol <=> ADP + 1,2-diisotetradecanoyl-sn-glycerol 3-phosphate in the cytosol. isotetradecanoyl-Diacylglycerol kinase (EC 2.7.1.107), encoded by 1215914_._3_._peg_._1764.
- CTP + 1,2-diisotetradecanoyl-sn-glycerol 3-phosphate <=> PPi + H+ + CDP-1,2-diisotetradecanoylglycerol in the cytosol. isotetradecanoyl-phosphatidate cytidylyltransferase (EC 2.7.7.41), encoded by 1215914_._3_._peg_._1831.
- S-Alkyl-L-cysteine S-oxide <=> Dehydroalanine + Alkyl sulfenate in the cytosol. S-Alkyl-L-cysteine S-oxide alkyl-sulfenate-lyase (EC 4.4.1.4), encoded by 1215914_._3_._peg_._1008.
- ATP + CoA + octadecenoate => PPi + AMP + Octadecenoyl-CoA in the cytosol. fatty-acid--CoA ligase (octadecenoate), encoded by 1215914_._3_._peg_._2697.
- ATP + 1,2-Diacyl-sn-glycerol ditetradecanoyl <=> ADP + 1,2-ditetradecanoyl-sn-glycerol 3-phosphate in the cytosol. diacylglycerol kinase (n-C14:0) (EC 2.7.1.107), encoded by 1215914_._3_._peg_._1764.
- CTP + 1,2-ditetradecanoyl-sn-glycerol 3-phosphate <=> PPi + H+ + CDP-1,2-ditetradecanoylglycerol in the cytosol. CDP-diacylglycerol synthetase (n-C14:0) (EC 2.7.7.41), encoded by 1215914_._3_._peg_._1831.
- 2-Dehydropantoate <=> Formaldehyde + 3-Methyl-2-oxobutanoate in the cytosol. 2-dehydropantoate formaldehyde-lyase (3-methyl-2-oxobutanoate-forming) (EC 2.1.2.11, 4.1.2.12), encoded by 1215914_._3_._peg_._2009.
- NAD + Formaldehyde + Mycothiol <=> NADH + H+ + S-Formylmycothiol in the cytosol. formaldehyde:NAD+ oxidoreductase (mycothiol-formylating) (EC 1.2.1.-, 1.2.1.66), encoded by 1215914_._3_._peg_._105.
- Malonyl-acyl-carrierprotein- + 10-methyl-undecanoyl-ACP => CO2 + ACP + 12-methyl-3-oxo-tridecanoyl-ACP in the cytosol. 10-methyl-undecanoyl-ACP:malonyl-[acyl-carrier-protein] C-acyltransferase (decarboxylating) (EC 2.3.1.0), encoded by 1215914_._3_._peg_._2353 and 1215914_._3_._peg_._2359.
- ATP + 1,2-Diacyl-sn-glycerol dihexadec-9-enoyl <=> ADP + 1,2-dihexadec-9-enoyl-sn-glycerol 3-phosphate in the cytosol. diacylglycerol kinase (n-C16:1) (EC 2.7.1.107), encoded by 1215914_._3_._peg_._1764.
- CTP + 1,2-dihexadec-9-enoyl-sn-glycerol 3-phosphate <=> PPi + H+ + CDP-1,2-dihexadec-9-enoylglycerol in the cytosol. CDP-diacylglycerol synthetase (n-C16:1) (EC 2.7.7.41), encoded by 1215914_._3_._peg_._1831.
- UDP-glucose + 1,2-Diisoheptadecanoyl-sn-glycerol => UDP + Monoglucosyl-1,2 diisoheptadecanoylglycerol in the cytosol. isoheptadecanoyl-UDP-glucosyltransferase (monoglucosyl), no gene assigned.
- UDP-glucose + Monoglucosyl-1,2 diisoheptadecanoylglycerol => UDP + Diglucosyl-1,2 diisoheptadecanoylglycerol in the cytosol. isoheptadecanoyl-UDP-glucosyltransferase (diglucosyl), no gene assigned.
- 24 CDPglycerol + Diglucosyl-1,2 diisoheptadecanoylglycerol => 24 CMP + 24 H+ + Isoheptadecanoyllipoteichoic acid (n=24), linked, unsubstituted in the cytosol. isoheptadecanoyl-lipoteichoic acid synthesis (n=24), linked, unsubstituted (EC 2.7.8.12), no gene assigned.
- 24 UDP-glucose + Isoheptadecanoyllipoteichoic acid (n=24), linked, unsubstituted <=> 24 UDP + Isoheptadecanoyllipoteichoic acid (n=24), linked, glucose substituted in the cytosol. isoheptadecanoyl-lipoteichoic acid synthesis (n=24), linked, glucose substituted (EC 2.4.1.52), encoded by 1215914_._3_._peg_._1005 or 1215914_._3_._peg_._1006.
- 24 ATP + 24 D-Alanine + Isoheptadecanoyllipoteichoic acid (n=24), linked, unsubstituted => 24 PPi + 24 AMP + 48 H+ + Isoheptadecanoyllipoteichoic acid (n=24), linked, D-alanine substituted in the cytosol. isoheptadecanoyl-lipoteichoic acid synthesis (n=24), unlinked, D-alanine substituted, encoded by 1215914_._3_._peg_._885.
- 24 UDP-N-acetylglucosamine + Isoheptadecanoyllipoteichoic acid (n=24), linked, unsubstituted => 24 UDP + Isoheptadecanoyllipoteichoic acid (n=24), linked, N-acetyl-D-glucosamine in the cytosol. isoheptadecanoyl-lipoteichoic acid synthesis (n=24), linked, N-acetylglucosamine substituted (EC 2.7.8.-), no gene assigned.
- H+ + ocdca + Glycerophosphoglycerol => H2O + 1-Acyl-sn-glycero-3-phosphoglycerol octadecanoyl in the cytosol. Lysophospholipase L1 (2-acylglycerophosphoglycerol, n-C18:0) (periplasm) (EC 3.1.1.5), no gene assigned.
- H+ + ocdca + 1-Acyl-sn-glycero-3-phosphoglycerol octadecanoyl => H2O + Phosphatidylglycerol dioctadecanoyl in the cytosol. Phospholipase A2 (phosphatidylglycerol, n-C18:0) (periplasm) (EC 3.1.1.4), no gene assigned.
- 2 Phosphatidylglycerol dioctadecanoyl => Glycerol + Stearoylcardiolipin (B. subtilis) in the cytosol. stearoyl-cardiolipin synthase, no gene assigned.
- H+ + Glycerophosphoethanolamine + ocdca => H2O + 2-Acyl-sn-glycero-3-phosphoethanolamine (n-C18:0) in the cytosol. Lysophospholipase L2 (2-acylglycerophosphoethanolamine, n-C18:0) (EC 3.1.1.5), no gene assigned.
- H+ + ocdca + 2-Acyl-sn-glycero-3-phosphoethanolamine (n-C18:0) => H2O + phosphatidylethanolamine dioctadecanoyl in the cytosol. Phospholipase A1 (phosphatidylethanolamine, n-C18:0) (periplasm) (EC 3.1.1.32), no gene assigned.
- H2O + Adenosine 3-5-bisphosphate => Phosphate + AMP in the cytosol. Adenosine 3',5'-bisphosphate 3'-phosphohydrolase (EC 3.1.3.7), no gene assigned.
- O2 + 2 2-Octaprenylphenol => 2 2-Octaprenyl-6-hydroxyphenol in the cytosol. 2-octaprenylphenol hydroxylase, no gene assigned.
- UDP-glucose + 1,2-Dianteisoheptadecanoyl-sn-glycerol => UDP + Monoglucosyl-1,2 dianteisoheptadecanoylglycerol in the cytosol. anteisoheptadecanoyl-UDP-glucosyltransferase (monoglucosyl), no gene assigned.
- UDP-glucose + Monoglucosyl-1,2 dianteisoheptadecanoylglycerol => UDP + Diglucosyl-1,2 dianteisoheptadecanoylglycerol in the cytosol. anteisoheptadecanoyl-UDP-glucosyltransferase (diglucosyl), no gene assigned.
- 24 CDPglycerol + Diglucosyl-1,2 dianteisoheptadecanoylglycerol => 24 CMP + 24 H+ + Anteisoheptadecanoyllipoteichoic acid (n=24), linked, unsubstituted in the cytosol. anteisoheptadecanoyl-lipoteichoic acid synthesis (n=24), linked, unsubstituted (EC 2.7.8.12), no gene assigned.
- 24 UDP-glucose + Anteisoheptadecanoyllipoteichoic acid (n=24), linked, unsubstituted <=> 24 UDP + Anteisoheptadecanoyllipoteichoic acid (n=24), linked, glucose substituted in the cytosol. anteisoheptadecanoyl-lipoteichoic acid synthesis (n=24), linked, glucose substituted (EC 2.4.1.52), encoded by 1215914_._3_._peg_._1005 or 1215914_._3_._peg_._1006.
- 24 ATP + 24 D-Alanine + Anteisoheptadecanoyllipoteichoic acid (n=24), linked, unsubstituted => 24 PPi + 24 AMP + 48 H+ + Anteisoheptadecanoyllipoteichoic acid (n=24), linked, D-alanine substituted in the cytosol. anteisoheptadecanoyl-lipoteichoic acid synthesis (n=24), unlinked, D-alanine substituted, encoded by 1215914_._3_._peg_._885.
- 24 UDP-N-acetylglucosamine + Anteisoheptadecanoyllipoteichoic acid (n=24), linked, unsubstituted => 24 UDP + Anteisoheptadecanoyllipoteichoic acid (n=24), linked, N-acetyl-D-glucosamine in the cytosol. anteisoheptadecanoyl-lipoteichoic acid synthesis (n=24), linked, N-acetylglucosamine substituted (EC 2.7.8.-), no gene assigned.
- O2 + 2-Octaprenyl-6-methoxyphenol => H2O + 2-Octaprenyl-6-methoxy-1,4-benzoquinone in the cytosol. 2-octaprenyl-6-methoxyphenol hydroxylase, no gene assigned.
- UDP-glucose + 1,2-Diacyl-sn-glycerol dioctadecanoyl => UDP + Monoglucosyl-1,2 distearoylglycerol in the cytosol. stearoyl-UDP-glucosyltransferase (monoglucosyl), no gene assigned.
- UDP-glucose + Monoglucosyl-1,2 distearoylglycerol => UDP + Diglucosyl-1,2 distearoylglycerol in the cytosol. stearoyl-UDP-glucosyltransferase (diglucosyl), no gene assigned.
- 24 CDPglycerol + Diglucosyl-1,2 distearoylglycerol => 24 CMP + 24 H+ + Stearoyllipoteichoic acid (n=24), linked, unsubstituted in the cytosol. stearoyl-lipoteichoic acid synthesis (n=24), linked, unsubstituted (EC 2.7.8.12), no gene assigned.
- 24 UDP-glucose + Stearoyllipoteichoic acid (n=24), linked, unsubstituted <=> 24 UDP + Stearoyllipoteichoic acid (n=24), linked, glucose substituted in the cytosol. stearoyl-lipoteichoic acid synthesis (n=24), linked, glucose substituted (EC 2.4.1.52), encoded by 1215914_._3_._peg_._1005 or 1215914_._3_._peg_._1006.
- 24 ATP + 24 D-Alanine + Stearoyllipoteichoic acid (n=24), linked, unsubstituted => 24 PPi + 24 AMP + 48 H+ + Stearoyllipoteichoic acid (n=24), linked, D-alanine substituted in the cytosol. stearoyl-lipoteichoic acid synthesis (n=24), unlinked, D-alanine substituted, encoded by 1215914_._3_._peg_._885.
- 24 UDP-N-acetylglucosamine + Stearoyllipoteichoic acid (n=24), linked, unsubstituted => 24 UDP + Stearoyllipoteichoic acid (n=24), linked, N-acetyl-D-glucosamine in the cytosol. stearoyl-lipoteichoic acid synthesis (n=24), linked, N-acetylglucosamine substituted (EC 2.7.8.-), no gene assigned.
- H2O + 30 UDP-glucose + 30 UDP-N-acetyl-D-galactosamine => 30 UDP + 30 H+ + 30 UMP + tcam in the cytosol. TECA4S, no gene assigned.
- 45 CDPglycerol + N-Acetyl-beta-D-mannosaminyl-1,4-N-acetyl-D- glucosaminyldiphosphoundecaprenol => 45 CMP + 45 H+ + Prenol-45n teichoic acid in the cytosol. CDP-glycerol:poly(glycerophosphate) glycerophosphotransferase (EC 2.7.8.12), no gene assigned.
- 45 UDP-glucose + Prenol-45n teichoic acid <=> 45 UDP + Prenol-45n teichoic acid-glucose substituted in the cytosol. Poly(glycerol-phosphate) alpha-glucosyltransferase (EC 2.4.1.52), encoded by 1215914_._3_._peg_._1005 or 1215914_._3_._peg_._1006.
- 45 ATP + 45 D-Alanine + Prenol-45n teichoic acid => 45 PPi + 45 AMP + 90 H+ + Prenol-45n teichoic acid-alanine substituted in the cytosol. D-alanine-poly(phosphoribitol) ligase (EC 6.1.1.13), encoded by 1215914_._3_._peg_._882 and 1215914_._3_._peg_._883 and 1215914_._3_._peg_._885.
- L-Serine + Homocysteine <=> H2O + Cystathionine in the cytosol. L-Serine hydro-lyase (adding homocysteine) (EC 4.2.1.22), encoded by 1215914_._3_._peg_._3254 or 1215914_._3_._peg_._3254.
- H2O + Cystathionine => NH3 + Pyruvate + Homocysteine in the cytosol. Cystathionine L-homocysteine-lyase (deaminating) (EC 4.4.1.8), encoded by 1215914_._3_._peg_._1008.
- S-Adenosyl-L-methionine + Tetrahydropteroyltri-L-glutamate => S-Adenosyl-homocysteine + H+ + 5-Methyltetrahydropteroyltri-L-glutamate in the cytosol. Methyltransferase (EC 2.1.1.-), encoded by 1215914_._3_._peg_._694.
- S-Adenosyl-homocysteine + H+ + Menaquinone 7 => S-Adenosyl-L-methionine + 2dmmq7 in the cytosol. S-adenosylmethione:2-demthylmenaquinone methyltransferase (menaquinone 7), no gene assigned.
- NADH + CO2 + PPi + H+ + 2dmmq7 => NAD + 1-4-Dihydroxy-2-naphthoate + all-trans-Heptaprenyl diphosphate in the cytosol. 1,4-dihydroxy-2-naphthoate octaprenyltransferase, no gene assigned.
- ATP + H2CO3 + Holo-[carboxylase] <=> ADP + Phosphate + H+ + Carboxybiotin-carboxyl-carrier protein in the cytosol. biotin-carboxyl-carrier-protein:carbon-dioxide ligase (ADP-forming) (EC 6.3.4.14), encoded by (1215914_._3_._peg_._2349 or 1215914_._3_._peg_._2350) and 1215914_._3_._peg_._2352.
- Acetyl-CoA + Carboxybiotin-carboxyl-carrier protein => Malonyl-CoA + Holo-[carboxylase] in the cytosol. Acetyl-CoA:carbon-dioxide ligase (ADP-forming) (EC 6.4.1.2), encoded by 1215914_._3_._peg_._2347 and 1215914_._3_._peg_._2348.
- ADPglucose + glycogen(n-1) <=> ADP + Glycogen in the cytosol. glycogen synthase (ADPGlc) (EC 2.4.1.21), encoded by 1215914_._3_._peg_._2251.
- Phosphate + Glycogen <=> Glucose-1-phosphate + glycogen(n-1) in the cytosol. 1,4-alpha-glucan-branching enzyme, encoded by 1215914_._3_._peg_._2250.